374_genome (pavan-kumar-s/community_modelling): 1,4-dimethylbenzene degradation to 4-methylbenzoate
Organism: an organism or community that the file does not name
8 reactions and 3 genes.

1. 4-hydroxybenzaldehyde:NAD+ oxidoreductase (rxn00957_c0), EC 1.2.1.28
   H2O + NAD + p-Hydroxybenzaldehyde <=> 2 H+ + NADH + 4-Hydroxybenzoate  (cytosol)
   Genes: NODE_2_489650_488361

2. Benzaldehyde:NAD+ oxidoreductase (rxn01032_c0), EC 1.2.1.28
   H2O + NAD + Benzaldehyde <=> 2 H+ + NADH + Benzoate  (cytosol)
   Genes: NODE_2_489650_488361

3. Phenylethylalcohol:NAD+ oxidoreductase (rxn01902_c0), EC 1.1.1.1
   NAD + 2-phenylethanol <=> H+ + NADH + alpha-Tolualdehyde  (cytosol)
   Genes: NODE_1_530191_531333 or NODE_2_490774_489746

4. 4-Hydroxyphenylethanol:NAD+ oxidoreductase (rxn02996_c0), EC 1.1.1.1
   NAD + Tyrosol <=> H+ + NADH + 4-Hydroxyphenylacetaldehyde  (cytosol)
   Genes: NODE_1_530191_531333 or NODE_2_490774_489746

5. p-Methylbenzaldehyde:NADP+ oxidoreductase (rxn03601_c0), EC 1.2.1.7
   H2O + NADP + p-Tolualdehyde <=> 2 H+ + NADPH + Toluate  (cytosol)
   Genes: NODE_2_489650_488361

6. rxn03934 (rxn03934_c0), EC 1.2.1.7
   H2O + NADP + o-Tolualdehyde <=> 2 H+ + NADPH + o-Toluate  (cytosol)
   Genes: NODE_2_489650_488361

7. rxn03935 (rxn03935_c0), EC 1.2.1.7
   H2O + NADP + m-Tolualdehyde <=> 2 H+ + NADPH + m-toluate  (cytosol)
   Genes: NODE_2_489650_488361

8. 3-hydroxybenzaldehyde:NAD+ oxidoreductase (rxn07482_c0), EC 1.2.1.28
   H2O + NAD + 3-Hydroxybenzaldehyde <=> 2 H+ + NADH + 3-Hydroxybenzoate  (cytosol)
   Genes: NODE_2_489650_488361